One subsystem of BPE_RA7 (Devlin-Moyer/macaw), a genome-scale metabolic model of an organism or community that the file does not name: 3 reactions and 3 genes.

1. dTDP-glucose 4,6-dehydratase;dTDP-glucose-4,6-dehydratase;dTDP-D-glucose 4,6-dehydratase, EC 4.2.1.46
   dTDP-alpha-D-glucose → dTDP-4-dehydro-6-deoxy-alpha-D-glucopyranose + H2O  (system)
   Genes: BP0109

2. dTDP-4-dehydrorhamnose 3,5-epimerase;dTDP-4-dehydro-6-deoxy-alpha-D-glucose 3,5-epimerase;dTDP-4-keto-6-deoxyglucose 3,5-epimerase;dTDP-4-dehydro-6-deoxy-glucose-3,5-epimerase, EC 5.1.3.13
   dTDP-4-dehydro-6-deoxy-alpha-D-glucopyranose → dTDP-4-dehydro-beta-L-rhamnose  (system)
   Genes: BP0107

3. dTDP-4-dehydrorhamnose reductase, EC 1.1.1.133
   dTDP-4-dehydro-beta-L-rhamnose + NADPH + H+ → dTDP-beta-L-rhamnose + NADP+  (system)
   Genes: BP0108

Genes: BP0108, BP0109, BP0107

Subsystem: dTDP-L-rhamnose biosynthesis I